Nucleotides and nucleic acids in Oceanobacillus massiliensis str N diop Ndiop
Subsystem of EMBL GEMs Oceanobacillus massiliensis str N diop Ndiop, a genome-scale metabolic model of Oceanobacillus massiliensis str N diop Ndiop. It holds 10 reactions and 9 genes.
The model file names no subsystems; reactions are grouped by the subsystem or pathway that their identifiers have in BiGG, VMH, KEGG or MetaCyc, so a group may be only a fragment of its pathway.

reaction | equation | compartment | EC | gene rule | PMID
ADADir: Deoxycytidine kinase | ATP + Deoxycytidine -> ADP + DCMP + H+ | cytosol | 2.7.1.145, 2.7.1.213, 2.7.1.74 | WP_010648929.1 | -
DINSK: Deoxyinosine kinase | ATP + Deoxyinosine -> ADP + DIMP | cytosol | - | WP_044476801.1 | -
NADK1: NAD kinase  GTP | GTP + NAD+ -> GDP + H+ + NADP+ | cytosol | 2.7.1.23 | WP_010649979.1 | -
NADK2: NAD kinase  dATP | DATP + NAD+ -> DADP + H+ + NADP+ | cytosol | 2.7.1.23 | WP_010649979.1 | -
NADK3: NAD kinase  dGTP | DGTP + NAD+ -> DGDP + H+ + NADP+ | cytosol | 2.7.1.23 | WP_010649979.1 | -
NADK4: NAD kinase  dCTP | DCTP + NAD+ -> DCDP + H+ + NADP+ | cytosol | 2.7.1.23 | WP_010649979.1 | -
NADK5: NAD kinase  dTTP | DTTP + NAD+ -> DTDP + H+ + NADP+ | cytosol | 2.7.1.23 | WP_010649979.1 | -
PRFGS_1: Phosphoribosylformylglycinamidine synthase | ATP + N2-Formyl-N1-(5-phospho-D-ribosyl)glycinamide + L-Glutamine + H2O -> ADP + 2-(Formamido)-N1-(5-phospho-D-ribosyl)acetamidine + L-Glutamate + 2 H+ + Phosphate | cytosol | 6.3.5.3 | WP_010651650.1 and WP_010651651.1 and WP_010651652.1 | -
PRAIS_1: Phosphoribosylaminoimidazole synthetase | ATP + 2-(Formamido)-N1-(5-phospho-D-ribosyl)acetamidine -> ADP + 5-amino-1-(5-phospho-D-ribosyl)imidazole + H+ + Phosphate | cytosol | 6.3.3.1 | WP_010651648.1 | -
URIC: Uricase | 2 H2O + O2 + Urate -> Allantoin + CO2 + Hydrogen peroxide | cytosol | 1.7.3.3 | WP_010647937.1 or WP_010647938.1 | -

Genes: WP_010648929.1, WP_044476801.1, WP_010649979.1, WP_010651648.1, WP_010651650.1, WP_010651651.1, WP_010651652.1, WP_010647937.1, WP_010647938.1